Gut microbiome atlas model msp_1217: Citrate cycle (TCA cycle)
Organism: Eggerthella sp. CAG:1427 (metagenomic species pangenome msp_1217)
8 reactions.
The model file names no subsystems; reactions are grouped by the subsystem or pathway that their identifiers have in BiGG, VMH, KEGG or MetaCyc, so a group may be only a fragment of its pathway.

- NAD + L-Malate ⇌ NADH + Oxaloacetate + H+ in the cytosol. (S)-malate:NAD+ oxidoreductase (EC 1.1.1.37), no gene assigned.
- H2O + Acetyl-CoA + Oxaloacetate → CoA + H+ + Citrate in the cytosol. Citrate oxaloacetate-lyase ((pro-3S)-CH2COO- -> acetyl-CoA) (EC 2.3.3.1, 2.3.3.3, 4.1.3.7), no gene assigned.
- Citrate ⇌ H2O + cis-Aconitate in the cytosol. citrate hydro-lyase (EC 4.2.1.3, 4.2.1.4), no gene assigned.
- Isocitrate ⇌ H2O + cis-Aconitate in the cytosol. isocitrate hydro-lyase (EC 4.2.1.3), no gene assigned.
- NAD + Isocitrate → NADH + CO2 + 2-Oxoglutarate in the cytosol. Isocitrate:NAD+ oxidoreductase (decarboxylating) (EC 1.1.1.41, 1.1.1.286), no gene assigned.
- CoA + 2-Oxoglutarate + 2 Oxidizedferredoxin → CO2 + 2 H+ + Succinyl-CoA + 2 Reducedferredoxin in the cytosol. 2-oxoglutarate:ferredoxin oxidoreductase (decarboxylating) (EC 1.2.7.3), no gene assigned.
- L-Malate ⇌ H2O + Fumarate in the cytosol. (S)-Malate hydro-lyase (EC 4.2.1.2), no gene assigned.
- Succinate + Q ⇌ Fumarate + QH2 in the cytosol. Succinate:ubiquinone oxidoreductase (EC 1.3.5.1), no gene assigned.